One subsystem of 2032625.0 (lanl/friendlyNets), a genome-scale metabolic model of Halomonas salipaludis: 8 reactions and 8 genes.
The model file names no subsystems; reactions are grouped by the subsystem or pathway that their identifiers have in BiGG, VMH, KEGG or MetaCyc, so a group may be only a fragment of its pathway.

reaction | equation | compartment | EC | gene rule | PMID
pyridoxine 5'-phosphate synthase | 1-deoxy-D-xylulose5-phosphate + 3-Amino-2-oxopropyl phosphate → Pyridoxine phosphate + 2 H2O + Phosphate + H+ | cytosol | 2.6.99.2 | WP_095622164.1 | -
Pyridoxine 5-phosphate:oxygen oxidoreductase (deaminating) | O2 + Pyridoxine phosphate → Pyridoxal phosphate + H2O2 | cytosol | 1.4.3.5 | WP_095619330.1 | -
D-erythrose 4-phosphate:NAD+ oxidoreductase | D-Erythrose4-phosphate + H2O + NAD → 4-Phosphoerythronate + NADH + 2 H+ | cytosol | 1.2.1.72 | WP_095620286.1 | -
4-phospho-D-erythronate:NAD+ 2-oxidoreductase | NAD + 4-Phosphoerythronate ⇌ 2-Oxo-3-hydroxy-4-phosphobutanoate + NADH + H+ | cytosol | 1.1.1.290 | WP_095619684.1 | -
O-Phospho-4-hydroxy-L-threonine:2-oxoglutarate aminotransferase | 2-Oxoglutarate + 4-(Phosphonooxy)-threonine ⇌ L-Glutamate + 2-Oxo-3-hydroxy-4-phosphobutanoate | cytosol | 2.6.1.52 | WP_095619534.1 | -
Pyridoxamine-5'-phosphate:oxygen oxidoreductase (deaminating) | Pyridoxamine phosphate + H2O + O2 → Pyridoxal phosphate + NH3 + H2O2 | cytosol | 1.4.3.5 | WP_095619330.1 | -
NAD-dependent threonine 4-phosphate dehydrogenase | 4-(Phosphonooxy)-threonine + NAD ⇌ 2-Amino-3-oxo-4-phosphonooxybutyrate + NADH + H+ | cytosol | 1.1.1.262 | WP_095619514.1 or WP_095621745.1 | -
O-Phospho-4-hydroxy-L-threonine phospho-lyase (adding water) | H2O + 4-(Phosphonooxy)-threonine → 4-Hydroxy-L-threonine + Phosphate | cytosol | 4.2.3.1 | WP_095621372.1 | -

Genes: WP_095622164.1, WP_095620286.1, WP_095619330.1, WP_095619514.1, WP_095621745.1, WP_095619684.1, WP_095621372.1, WP_095619534.1

Subsystem: Vitamin B6 metabolism